Glutamate metabolism in Staphylococcus aureus subsp aureus 21193
Subsystem of AGORA2 Staphylococcus aureus subsp aureus 21193, a genome-scale metabolic model of Staphylococcus aureus subsp aureus 21193, version 2.01. It holds 7 reactions and 8 genes.

- 1-Pyrroline-5-carboxylate + 2 H2O + NAD+ → L-glutamate + H+ + NADH in the cytosol. 1-pyrroline-5-carboxylate dehydrogenase (EC 1.5.1.12), encoded by SA21193_RS13560.
- ATP + L-glutamate + Ammonium → ADP + L-glutamine + H+ + phosphate in the cytosol. Glutamine Synthetase (EC 6.3.1.2), encoded by 904726.3.169_18.peg.
- 2 L-glutamate + NADP+ ⇌ 2-Oxoglutarate + L-glutamine + H+ + NADPH in the cytosol. L-Glutamate:NADP+ oxidoreductase (transaminating) (EC 1.4.1.13), encoded by SA21193_RS11040 and SA21193_RS11045.
- 2-Oxoglutarate + D-alanine ⇌ D-Glutamate + Pyruvate in the cytosol. D-alanine transaminase (EC 2.6.1.21), encoded by SA21193_RS06065.
- D-Glutamate ⇌ L-glutamate in the cytosol. glutamate racemase (EC 5.1.1.3), encoded by 904726.3.2527.peg.
- 2-Oxoglutarate + L-glutamine + H+ + NADH → 2 L-glutamate + NAD+ in the cytosol. glutamate synthase (NADH2) (EC 1.4.1.13), encoded by 904726.3.1421_2.peg or 904726.3.1422_1.peg.
- L-Glutamate 5-semialdehyde + H2O + NAD+ → L-glutamate + 2 H+ + NADH in the cytosol. 1-pyrroline-5-carboxylate dehydrogenase (EC 1.5.1.12), encoded by SA21193_RS13560.

Genes: SA21193_RS06065, 904726.3.169_18.peg, SA21193_RS11040, SA21193_RS11045, 904726.3.2527.peg, 904726.3.1421_2.peg, 904726.3.1422_1.peg, SA21193_RS13560